A KEGG organism pathway
Organism: Thalassotalea sp. PS06 (Prokaryotes > Bacteria > other Gammaproteobacteria > Thalassotalea)
Derived from the reference map by orthology, which does not show that the pathway is active here.

[Reaction sequence 1 (genes listed for only part of it)]
1. L-Glutamate => 4-Aminobutanoate. Reaction R00261. No gene is listed for this step.
2. 4-Aminobutanoate <=> Succinate semialdehyde. 4-Aminobutanoate + 2-Oxoglutarate <=> Succinate semialdehyde + L-Glutamate (R01648, EC 2.6.1.19). Catalysed by 4-aminobutyrate aminotransferase / (S)-3-amino-2-methylpropionate transaminase / 5-aminovalerate transaminase: gabT (FNC98_01345).
3. Succinate semialdehyde => Succinate. Succinate semialdehyde + NAD+ + H2O <=> Succinate + NADH + H+ (R00713, EC 1.2.1.16). Catalysed by succinate-semialdehyde dehydrogenase / glutarate-semialdehyde dehydrogenase: FNC98_01340. Alternatively: Succinate semialdehyde + NADP+ + H2O <=> Succinate + NADPH + H+ (R00714, EC 1.2.1.16, 1.2.1.79). Catalysed by succinate-semialdehyde dehydrogenase / glutarate-semialdehyde dehydrogenase: FNC98_01340.

[Reaction sequence 2 (genes listed for only part of it)]
1. Acetyl-CoA <=> Acetoacetyl-CoA. 2 Acetyl-CoA <=> CoA + Acetoacetyl-CoA (R00238, EC 2.3.1.9). Catalysed by acetyl-CoA C-acetyltransferase: FNC98_05255.
2. Acetoacetyl-CoA + Acetyl-CoA => (S)-3-Hydroxy-3-methylglutaryl-CoA. Reaction R01978. No gene is listed for this step.
3. (S)-3-Hydroxy-3-methylglutaryl-CoA => Acetoacetate + Acetyl-CoA. (S)-3-Hydroxy-3-methylglutaryl-CoA <=> Acetyl-CoA + Acetoacetate (R01360, EC 4.1.3.4). Catalysed by hydroxymethylglutaryl-CoA lyase: FNC98_05225.
4. Acetoacetate <=> (R)-3-Hydroxybutanoate. (R)-3-Hydroxybutanoate + NAD+ <=> Acetoacetate + NADH + H+ (R01361, EC 1.1.1.30). Catalysed by 3-hydroxybutyrate dehydrogenase: FNC98_03845.
5. From the product of step 3: Acetoacetate => Acetone. Reaction R01366. No gene is listed for this step.

[Further reactions]
  Acetoacetate <=> Acetoacetyl-CoA. Succinyl-CoA + Acetoacetate <=> Succinate + Acetoacetyl-CoA (R00410, EC 2.8.3.5). Catalysed by 3-oxoacid CoA-transferase subunit A: FNC98_01980, FNC98_03840, FNC98_09765; 3-oxoacid CoA-transferase subunit B: FNC98_01985, FNC98_03835, FNC98_09770.
  Succinate <=> Fumarate. Quinone + Succinate <=> Hydroquinone + Fumarate (R02164, EC 1.3.5.1). Catalysed by succinate dehydrogenase flavoprotein subunit: sdhA (FNC98_09275); succinate dehydrogenase iron-sulfur subunit: FNC98_09270; succinate dehydrogenase cytochrome b subunit: sdhC (FNC98_09285); succinate dehydrogenase membrane anchor subunit: sdhD (FNC98_09280).
  Pyruvate => (S)-2-Acetolactate. (S)-2-Acetolactate + CO2 <=> 2 Pyruvate (R00226, EC 2.2.1.6). Catalysed by acetolactate synthase I/II/III large subunit: FNC98_05775, FNC98_08965, FNC98_15805; acetolactate synthase I/III small subunit: ilvN (FNC98_05770); acetolactate synthase II small subunit: ilvM (FNC98_15800).
  Pyruvate => Acetyl-CoA. 2 Reduced ferredoxin + Acetyl-CoA + CO2 + 2 H+ <=> 2 Oxidized ferredoxin + Pyruvate + CoA (R01196, EC 1.2.7.11). Catalysed by 2-oxoglutarate/2-oxoacid ferredoxin oxidoreductase subunit alpha: FNC98_07415; 2-oxoglutarate/2-oxoacid ferredoxin oxidoreductase subunit beta: FNC98_07410.
  Crotonoyl-CoA => Butanoyl-CoA. Butanoyl-CoA + NAD+ <=> Crotonoyl-CoA + NADH + H+ (R01171, EC 1.3.1.44). Catalysed by enoyl-[acyl-carrier protein] reductase / trans-2-enoyl-CoA reductase (NAD+): FNC98_04675.
  Crotonoyl-CoA <=> (S)-3-Hydroxybutanoyl-CoA. (S)-3-Hydroxybutanoyl-CoA <=> Crotonoyl-CoA + H2O (R03026, EC 4.2.1.17). Catalysed by 3-hydroxyacyl-CoA dehydrogenase / enoyl-CoA hydratase / 3-hydroxybutyryl-CoA epimerase: fadJ (FNC98_10755); 3-hydroxyacyl-CoA dehydrogenase / enoyl-CoA hydratase / 3-hydroxybutyryl-CoA epimerase / enoyl-CoA isomerase: fadB (FNC98_02075).
  (S)-3-Hydroxybutanoyl-CoA <=> Acetoacetyl-CoA. (S)-3-Hydroxybutanoyl-CoA + NAD+ <=> Acetoacetyl-CoA + NADH + H+ (R01975, EC 1.1.1.35). Catalysed by 3-hydroxyacyl-CoA dehydrogenase / enoyl-CoA hydratase / 3-hydroxybutyryl-CoA epimerase: fadJ; 3-hydroxyacyl-CoA dehydrogenase / enoyl-CoA hydratase / 3-hydroxybutyryl-CoA epimerase / enoyl-CoA isomerase: fadB.
  (S)-3-Hydroxybutanoyl-CoA <=> (R)-3-Hydroxybutanoyl-CoA (R03276, EC 5.1.2.3). Catalysed by 3-hydroxyacyl-CoA dehydrogenase / enoyl-CoA hydratase / 3-hydroxybutyryl-CoA epimerase: fadJ; 3-hydroxyacyl-CoA dehydrogenase / enoyl-CoA hydratase / 3-hydroxybutyryl-CoA epimerase / enoyl-CoA isomerase: fadB.
  Poly-beta-hydroxybutyrate <=> (R)-3-((R)-3-Hydroxybutanoyloxy)butanoate. Poly-beta-hydroxybutyrate + H2O <=> Poly[(R)-3-hydroxybutanoate]x + (R)-3-((R)-3-Hydroxybutanoyloxy)butanoate (R05118, EC 3.1.1.75). Catalysed by poly(3-hydroxybutyrate) depolymerase: FNC98_16230.
  Glutaconyl-1-CoA => Crotonoyl-CoA. Glutaconyl-1-CoA <=> Crotonoyl-CoA + CO2 (R03028, EC 1.3.8.6, 7.2.4.5). Catalysed by carboxybiotin decarboxylase: FNC98_04550.

Name of this pathway: Butanoate metabolism - Thalassotalea sp. PS06
KEGG pathway thap00650
Class: Metabolism > Carbohydrate metabolism
